One subsystem of Path2Models BMID000000142433, a genome-scale metabolic model of Coprococcus sp. ART55/1: 9 reactions and 9 genes.
The model assigns no subsystems; reactions are grouped by the KEGG pathway of their KEGG reaction, so a group may be only a fragment of its pathway. Arrows are two-way because the pipeline did not curate directions.

reaction | equation | compartment | EC | gene rule | PMID
glycerone-phosphate phosphate-lyase (methylglyoxal-forming) | methylglyoxal + phosphate <-> glycerone phosphate | intracellular | 4.2.3.3 | CCU_16540 | -
Propane-1,2-diol:NAD+ oxidoreductase | H(+) + NADH(2-) + (S)-lactaldehyde <-> propane-1,2-diol + NAD(+) | intracellular | 1.1.1.77 | CCU_18150 | -
Acetyl-CoA:carbon-dioxide ligase (ADP-forming) | H(+) + malonyl-CoA(5-) + ADP + phosphate <-> acetyl-CoA(4-) + ATP + bicarbonate | intracellular | 6.4.1.2 | CCU_20610 | -
Acetyl-CoA:propanoate CoA-transferase | acetate + propionyl-CoA(4-) <-> acetyl-CoA(4-) + propionate | intracellular | 2.8.3.1 | CCU_14540 | -
ATP:propanoate adenylyltransferase | H(+) + ATP + propionate <-> diphosphate(3-) + propanoyl-AMP(1-) | intracellular | 2.8.3.1, 6.2.1.1, 6.2.1.17 | CCU_21250 | -
Propionyladenylate:CoA propionyltransferase | H(+) + AMP + propionyl-CoA(4-) <-> CoA + propanoyl-AMP(1-) | intracellular | 6.2.1.1, 6.2.1.17 | CCU_21250 | -
lactoyl-CoA:propanoate CoA-transferase | (S)-lactate + propionyl-CoA(4-) <-> lactoyl-CoA(4-) + propionate | intracellular | 2.8.3.1 | CCU_14540 | -
propanoyl-CoA:phosphate propanoyltransferase | CoA + propanoyl phosphate <-> propionyl-CoA(4-) + phosphate | intracellular | 2.3.1.8, 2.3.1.n10 | CCU_26880 | -
2-oxobutanoate:ferredoxin 2-oxidoreductase (CoA-propanoylating) | 2 H(+) + CO(2) + 2 reduced ferredoxin + propionyl-CoA(4-) <-> CoA + 2-oxobutanoate + 2 oxidized ferredoxin | intracellular | 1.2.7.1, 1.2.7.2 | CCU_01480 or CCU_01490 or CCU_01500 | -

Subsystem: Propanoate metabolism